XR_LR (itsamit/BovineGut): superpathway of chorismate metabolism
Organism: an organism or community that the file does not name
3 reactions and 1 gene.
The model file names no subsystems; reactions are grouped by the subsystem or pathway that their identifiers have in BiGG, VMH, KEGG or MetaCyc, so a group may be only a fragment of its pathway.

1. 1,4-dihydroxy-2-naphthoate octaprenyltransferase (rxn08333_c0lr), EC 2.5.1.74
   Farnesylfarnesylgeraniol + 1-4-Dihydroxy-2-naphthoate => 2-Demethylmenaquinol 8 + CO2 + PPi  (c0lr)
   Genes: unknown gene

2. GTP 7,8-8,9-dihydrolase (rxn00299_c0pr), EC 3.5.4.16
   H2O + GTP => Formate + H+ + 7,8-Dihydroneopterin 3'-triphosphate  (c0pr)
   Genes: fig|6666666.670881.peg.1962

3. 1,4-dihydroxy-2-naphthoate octaprenyltransferase (rxn08333_c0pr), EC 2.5.1.74
   Farnesylfarnesylgeraniol + 1-4-Dihydroxy-2-naphthoate => CO2 + 2-Demethylmenaquinol 8 + PPi  (c0pr)
   Genes: unknown gene